Drug metabolism in Escherichia coli str K 12 substr DH10B
Subsystem of AGORA2 Escherichia coli str K 12 substr DH10B, a genome-scale metabolic model of Escherichia coli str K 12 substr DH10B, version 2.01. It holds 182 reactions and 2 genes.

1. 1-hydroxy S-ibuprofen beta-glucuronidase (1HIBUP_S_GLCAASE)
   1-hydroxy S-ibuprofen-glucuronide + H2O -> 1-hydroxy S-ibuprofen + D-glucuronate + H+  (cytosol)
   Genes: 316385.7.1774_56.peg

2. 1-OH-midazolam-glucuronide beta-glucuronidase (1HMDGLUC_GLCAASE)
   1-OH-midazolam-glucuronide + H2O -> 1-OH-midazolam + D-glucuronate  (cytosol)
   Genes: 316385.7.1774_56.peg

3. 2-hydroxy-atorvastatin-acyl-glucuronide beta-glucuronidase (2HATVACIDGLUC_GLCAASE)
   2-hydroxy-atorvastatin-acyl-glucuronide + H2O -> 2-hydroxy-atorvastatin-acid / ortho-hydroxy-atorvastatin acid + D-glucuronate + H+  (cytosol)
   Genes: 316385.7.1774_56.peg

4. 2-hydroxy-atorvastatin-lactone-glucuronide beta-glucuronidase (2HATVLACGLUC_GLCAASE)
   2-hydroxy-atorvastatin-lactone-glucuronide + H2O -> 2-hydroxy-atorvastatin-lactone / ortho-hydroxy-atorvastatin lactone + D-glucuronate  (cytosol)
   Genes: 316385.7.1774_56.peg

5. 2-hydroxy-S-ibuprofen beta-glucuronidase (2HIBUP_S_GLCAASE)
   2-hydroxy S-ibuprofen-glucuronide + H2O -> 2-hydroxy-S-ibuprofen + D-glucuronate + H+  (cytosol)
   Genes: 316385.7.1774_56.peg

6. 2-Hydroxy Carbamazepine Glucuronide beta-glucuronidase (2OH_CBZ_GLC_GLCAASE)
   2-Hydroxy Carbamazepine Glucuronide + H2O -> 2-Hydroxycarbamazepine + D-glucuronate  (cytosol)
   Genes: 316385.7.1774_56.peg

7. 2-Hydroxymetronidazole Glucuronide beta-glucuronidase (2OH_MTZ_GLC_GLCAASE)
   2-Hydroxymetronidazole Glucuronide + H2O -> 2-Hydroxymetronidazole + D-glucuronate  (cytosol)
   Genes: 316385.7.1774_56.peg

8. 3-hydroxy S-ibuprofen beta-glucuronidase (3HIBUP_S_GLCAASE)
   3-hydroxy S-ibuprofen-glucuronide + H2O -> 3-hydroxy S-ibuprofen + D-glucuronate + H+  (cytosol)
   Genes: 316385.7.1774_56.peg

9. 3-Hydroxy Carbamazepine Glucuronide beta-glucuronidase (3OH_CBZ_GLC_GLCAASE)
   3-Hydroxy Carbamazepine Glucuronide + H2O -> 3-Hydroxycarbamazepine + D-glucuronate  (cytosol)
   Genes: 316385.7.1774_56.peg

10. 3-Hydroxydesloratadine Glucuronide beta-glucuronidase (3OH_DLOR_GLC_GLCAASE)
   3-Hydroxydesloratadine Glucuronide + H2O -> 3-Hydroxydesloratadine + D-glucuronate  (cytosol)
   Genes: 316385.7.1774_56.peg

11. 3-Hydroxy N-Desethylamiodarone Glucuronide (3-Hydroxy_MDEA_Glc) (M15) beta-glucuronidase (3OH_MDEA_GLC_GLCAASE)
   3-Hydroxy N-Desethylamiodarone Glucuronide (3-Hydroxy_MDEA_Glc) (M15) + H2O -> 3-Hydroxy N-Desethylamiodarone (3-Hydroxy_MDEA) (M8) + D-glucuronate  (cytosol)
   Genes: 316385.7.1774_56.peg

12. 3-Hydroxymorphinan O-Glucuronide beta-glucuronidase (3OH_MXN_GLC_GLCAASE)
   3-Hydroxymorphinan O-Glucuronide + H2O -> 3-Hydroxymorphinan + D-glucuronate  (cytosol)
   Genes: 316385.7.1774_56.peg

13. 4-Dehydroxytempol 1-O-Glucuronide beta-glucuronidase (4DH_TPNO_1GLC_GLCAASE)
   4-Dehydroxytempol 1-O-Glucuronide + H2O -> 4-Dehydroxytempol + D-glucuronate + H+  (cytosol)
   Genes: 316385.7.1774_56.peg

14. 4-OH-midazolam-glucuronide beta-glucuronidase (4HMDGLUC_GLCAASE)
   4-OH-midazolam-glucuronide + H2O -> 4-OH-midazolam + D-glucuronate  (cytosol)
   Genes: 316385.7.1774_56.peg

15. 4-Hydroxydiclofenac Glucuronide beta-glucuronidase (4OH_DCF_GLC_GLCAASE)
   4-Hydroxydiclofenac Glucuronide + H2O -> 4-Hydroxydiclofenac + D-glucuronate + H+  (cytosol)
   Genes: 316385.7.1774_56.peg

16. 4-Hydroxybenzyl Ketoprofen Glucuronide beta-glucuronidase (4OH_KP_GLC_GLCAASE)
   4-Hydroxybenzyl Ketoprofen Glucuronide + H2O -> 4-Hydroxybenzyl Ketoprofen + D-glucuronate + H+  (cytosol)
   Genes: 316385.7.1774_56.peg

17. 4-Hydroxy Levamisole Glucuronide beta-glucuronidase (4OH_LEVOLE_GLC_GLCAASE)
   4-Hydroxy Levamisole Glucuronide + H2O -> 4-Hydroxy Levamisole (M1) + D-glucuronate  (cytosol)
   Genes: 316385.7.1774_56.peg

18. 4-Hydroxymethamphetamine Glucuronide beta-glucuronidase (4OH_METH_GLC_GLCAASE)
   4-Hydroxymethamphetamine Glucuronide + H2O -> 4-Hydroxymethamphetamine + D-glucuronate + H+  (cytosol)
   Genes: 316385.7.1774_56.peg

19. 4-Hydroxypropranolol Glucuronide beta-glucuronidase (4OH_PROPL_GLC_GLCAASE)
   4-Hydroxypropranolol Glucuronide + H2O -> 4-Hydroxypropanolol + D-glucuronate  (cytosol)
   Genes: 316385.7.1774_56.peg

20. 4-Hydroxy Triazolam Glucuronide beta-glucuronidase (4OH_TRZ_GLC_GLCAASE)
   4-Hydroxy Triazolam Glucuronide + H2O -> 4-Hydroxytriazolam + D-glucuronate  (cytosol)
   Genes: 316385.7.1774_56.peg

21. 4-Hydroxyvoriconazole Glucuronide beta-glucuronidase (4OH_VCZ_GLC_GLCAASE)
   4-Hydroxyvoriconazole Glucuronide + H2O -> 4-Hydroxyvoriconazole + D-glucuronate + H+  (cytosol)
   Genes: 316385.7.1774_56.peg

22. 5-hydroxy-fluvastatin-glucuronide beta-glucuronidase (5OHFVSGLU_GLCAASE)
   5-hydroxy-fluvastatin-glucuronide + H2O -> 5-hydroxy-fluvastatin + D-glucuronate  (cytosol)
   Genes: 316385.7.1774_56.peg

23. 5-Hydroxy-Sulfapyridine-O-Glucuronide beta-glucuronidase (5OH_SULFP_GLC_GLCAASE)
   5-Hydroxy-Sulfapyridine-O-Glucuronide + H2O -> 5-Hydroxy-Sulfapyridine + D-glucuronate + H+  (cytosol)
   Genes: 316385.7.1774_56.peg

24. 6-beta-OH-gliclazide-glucuronide beta-glucuronidase (6BHGLZGLC_GLCAASE)
   6-beta-OH-gliclazide-glucuronide + H2O -> 6-beta-OH-gliclazide + D-glucuronate  (cytosol)
   Genes: 316385.7.1774_56.peg

25. 6-hydroxy-fluvastatin-glucuronide beta-glucuronidase (6OHFVSGLU_GLCAASE)
   6-hydroxy-fluvastatin-glucuronide + H2O -> 6-hydroxy-fluvastatin + D-glucuronate  (cytosol)
   Genes: 316385.7.1774_56.peg

26. 7-beta-OH-gliclazide beta-glucuronidase (7BHGLZ_GLCAASE)
   7-beta-OH-gliclazide-glucuronide + H2O -> 7-beta-OH-gliclazide + D-glucuronate  (cytosol)
   Genes: 316385.7.1774_56.peg

27. 7-hydroxy-Efavirenz Glucuronide beta-glucuronidase (7OH_EFV_GLC_GLCAASE)
   7-hydroxy-Efavirenz Glucuronide + H2O -> 7-hydroxy-Efavirenz + D-glucuronate + H+  (cytosol)
   Genes: 316385.7.1774_56.peg

28. 8 14-Dihydroxyefavirenz Glucuronide beta-glucuronidase (814DIOH_EFV_GLC_GLCAASE)
   8,14-Dihydroxyefavirenz Glucuronide + H2O -> 8,14-Dihydroxyefavirenz + D-glucuronate + H+  (cytosol)
   Genes: 316385.7.1774_56.peg

29. 8-hydroxy-Efavirenz Glucuronide beta-glucuronidase (8OH_EFV_GLC_GLCAASE)
   8-hydroxy-Efavirenz Glucuronide + H2O -> 8-hydroxy-Efavirenz + D-glucuronate + H+  (cytosol)
   Genes: 316385.7.1774_56.peg

30. 5-aminosalicylic acid acetylation (AC5ASAc)
   5-Aminosalicylic Acid (Mesalamine) + Acetyl-CoA -> N-Acetyl-5-Aminosalicylic Acid + CoA  (cytosol)
   Genes: 316385.7.1616_48.peg

31. Acetaminophen glucuronide beta-glucuronidase (ACMPGLU_GLCAASE)
   Acetaminophen glucuronide + H2O -> acetaminophen/ paracetamol + D-glucuronate  (cytosol)
   Genes: 316385.7.1774_56.peg

32. Acetaminophen Glucuronide beta-glucuronidase (ACMP_GLC_GLCAASE)
   Acetaminophen Glucuronide + H2O -> acetaminophen/ paracetamol + D-glucuronate  (cytosol)
   Genes: 316385.7.1774_56.peg

33. Acetyl 4-Aminobenzoylglycine Glucuronide beta-glucuronidase (AC_AMN_B_GLY_GLC_GLCAASE)
   Acetyl 4-Aminobenzoylglycine Glucuronide + H2O -> Acetyl 4-Aminobenzoylglycine + D-glucuronate  (cytosol)
   Genes: 316385.7.1774_56.peg

34. Glycerone Phosphate Phosphohydrolase (Fostamatinib), periplasmatic (ALKP_R788epp)
   O2 [periplasm] + R788 (Fostamatinib) [periplasm] -> CO2 [periplasm] + H+ [cytosol] + phosphate [cytosol] + R406 [periplasm]

35. 4-Hydroxyalprazolam Glucuronide beta-glucuronidase (ALPZ_4OH_GLC_GLCAASE)
   4-Hydroxyalprazolam Glucuronide + H2O -> 4-Hydroxyalprazolam + D-glucuronate  (cytosol)
   Genes: 316385.7.1774_56.peg

36. Alpha-Hydroxyalprazolam Glucuronide beta-glucuronidase (ALPZ_AOH_GLC_GLCAASE)
   Alpha-Hydroxyalprazolam Glucuronide + H2O -> Alpha-Hydroxyalprazolam + D-glucuronate  (cytosol)
   Genes: 316385.7.1774_56.peg

37. Desmethylalfentanil Glucuronide (AM14 Glucuronide) beta-glucuronidase (AM14_GLC_GLCAASE)
   Desmethylalfentanil Glucuronide (AM14 Glucuronide) + H2O -> Desmethylalfentanil (AM14) + D-glucuronate + H+  (cytosol)
   Genes: 316385.7.1774_56.peg

38. AM1c-glucuronide (cyclosporine) beta-glucuronidase (AM1CGLC_GLCAASE)
   AM1c-glucuronide (cyclosporine) + H2O -> AM1c (cyclosporine) + D-glucuronate  (cytosol)
   Genes: 316385.7.1774_56.peg

39. N-(4-Hydroxyphenyl)Propanamide Glucuronide (AM5 Glucuronide) beta-glucuronidase (AM5_GLC_GLCAASE)
   N-(4-Hydroxyphenyl)Propanamide Glucuronide (AM5 Glucuronide) + H2O -> N-(4-Hydroxyphenyl)Propanamide (AM5) + D-glucuronate + H+  (cytosol)
   Genes: 316385.7.1774_56.peg

40. Desmethylnoralfentanil Glucuronide (AM6 Glucuronide) beta-glucuronidase (AM6_GLC_GLCAASE)
   Desmethylnoralfentanil Glucuronide (AM6 Glucuronide) + H2O -> Desmethylnoralfentanil (AM6) + D-glucuronate + H+  (cytosol)
   Genes: 316385.7.1774_56.peg

41. Carboxylamiodarone Glucuronide (M19) beta-glucuronidase (AMIO_C_GLC_GLCAASE)
   Carboxylamiodarone Glucuronide (M19) + H2O -> Carboxylamiodarone (M12) + D-glucuronate + H+  (cytosol)
   Genes: 316385.7.1774_56.peg

42. Amiodarone Glucuronide (M16) beta-glucuronidase (AMIO_GLC_GLCAASE)
   Amiodarone Glucuronide (M16) + H2O -> Amiodarone + D-glucuronate + H+  (cytosol)
   Genes: 316385.7.1774_56.peg

43. Amantadine M6 Glucuronide beta-glucuronidase (AMNTD_M6_GLC_GLCAASE)
   Amantadine M6 Glucuronide + H2O -> Oxidation Product Of M3 M6 + D-glucuronate  (cytosol)
   Genes: 316385.7.1774_56.peg

44. 4-Aminobenzoylglycine Glucuronide beta-glucuronidase (AMN_B_GLY_GLC_GLCAASE)
   4-Aminobenzoylglycine Glucuronide + H2O -> 4-Aminobenzoylglycine + D-glucuronate  (cytosol)
   Genes: 316385.7.1774_56.peg

45. atorvastatin-acyl-glucuronide / G2 beta-glucuronidase (ATVACYLGLUC_GLCAASE)
   atorvastatin-acyl-glucuronide / G2 -> atorvastatin-lactone + D-glucuronate  (cytosol)
   Genes: 316385.7.1774_56.peg

46. atorvastatin-ether-glucuronide -G1 beta-glucuronidase (ATVETHGLUC_GLCAASE)
   atorvastatin-ether-glucuronide -G1 + 2 H2O -> atorvastatin-acid + 2 D-glucuronate  (cytosol)
   Genes: 316385.7.1774_56.peg

47. atorvastatin-lactone-ether-glucuronide / G3 beta-glucuronidase (ATVLACGLUC_GLCAASE)
   atorvastatin-lactone-ether-glucuronide / G3 + H2O -> atorvastatin-lactone + D-glucuronate  (cytosol)
   Genes: 316385.7.1774_56.peg

48. Bis-(P-Hydroxy-Phenyl)-Pyridyl-2-Methane Glucuronide beta-glucuronidase (BHPM_GLC_GLCAASE)
   Bis-(P-Hydroxy-Phenyl)-Pyridyl-2-Methane Glucuronide + H2O -> (Bis-(P-Hydroxyphenyl)-Pyridyl-2-Methane + D-glucuronate + H+  (cytosol)
   Genes: 316385.7.1774_56.peg

49. BILR M10 beta-glucuronidase (BILR_M10_GLCAASE)
   BILR M10 + H2O -> BILR 355 + D-glucuronate + H+  (cytosol)
   Genes: 316385.7.1774_56.peg

50. BILR M12 beta-glucuronidase (BILR_M12_GLCAASE)
   BILR M12 + H2O -> BILR M7 + D-glucuronate + H+  (cytosol)
   Genes: 316385.7.1774_56.peg

51. BILR M15 beta-glucuronidase (BILR_M15_GLCAASE)
   BILR M15 + H2O -> BILR M14 + D-glucuronate + H+  (cytosol)
   Genes: 316385.7.1774_56.peg

52. BILR M16 beta-glucuronidase (BILR_M16_GLCAASE)
   BILR M16 + H2O -> BILR 355 + D-glucuronate + H+  (cytosol)
   Genes: 316385.7.1774_56.peg

53. Bosentan Glucuronide beta-glucuronidase (BSN_GLC_GLCAASE)
   Bosentan Glucuronide + H2O -> Bosentan + D-glucuronate + H+  (cytosol)
   Genes: 316385.7.1774_56.peg

54. Benzoic Acid Glucuronide beta-glucuronidase (BZ_GLC_GLCAASE)
   Benzoic Acid Glucuronide + H2O -> benzoate + D-glucuronate + H+  (cytosol)
   Genes: 316385.7.1774_56.peg

55. Chloramphenicol Microbiota nitroreduction, periplasmatic (CAP_NRepp)
   Chloramphenicol [periplasm] + H+ [cytosol] + NADPH [cytosol] <-> H2O [cytosol] + NADP+ [cytosol] + Nitrosochloramphenicol [periplasm]

56. S-carboxy ibuprofen beta-glucuronidase (CARIBUP_S_GLCAASE)
   S-carboxy ibuprofen glucuronide + H2O -> S-carboxy ibuprofen + D-glucuronate + H+  (cytosol)
   Genes: 316385.7.1774_56.peg

57. Carbamazepine Glucuronide beta-glucuronidase (CBZ_GLC_GLCAASE)
   Carbamazepine Glucuronide + H2O -> Carbamazepine + D-glucuronate  (cytosol)
   Genes: 316385.7.1774_56.peg

58. Cytochrome Cbb3 oxidase (Ubiquinol), periplasmatic (CCOuqpp)
   4 H+ [cytosol] + 0.5 O2 [cytosol] + Ubiquinol-8 [cytosol] -> H2O [cytosol] + 4 H+ [periplasm] + Ubiquinone-8 [cytosol]

59. CD6168 Glucuronide beta-glucuronidase (CD6168_GLC_GLCAASE)
   CD6168 Glucuronide + H2O -> CD6168 + D-glucuronate + 2 H+  (cytosol)
   Genes: 316385.7.1774_56.peg

60. Chloramphenicol 3-Glucuronide beta-glucuronidase (CHLPHNCL_GLC_GLCAASE)
   Chloramphenicol 3-Glucuronide + H2O -> Chloramphenicol + D-glucuronate  (cytosol)
   Genes: 316385.7.1774_56.peg

61. Carboxycelecoxib Glucuronide beta-glucuronidase (CLCXB_C_GLC_GLCAASE)
   Carboxycelecoxib Glucuronide + H2O -> Carboxycelecoxib + D-glucuronate + H+  (cytosol)
   Genes: 316385.7.1774_56.peg

62. Celecoxib Glucuronide beta-glucuronidase (CLCXB_GLC_GLCAASE)
   Celecoxib Glucuronide + H2O -> Celecoxib + D-glucuronate  (cytosol)
   Genes: 316385.7.1774_56.peg

63. Clopidogrel Acyl-Beta-D-Glucuronide beta-glucuronidase (CLOBI_GLC_GLCAASE)
   Clopidogrel Acyl-Beta-D-Glucuronide + H2O -> Clopidogrel Carboxylic Acid + D-glucuronate  (cytosol)
   Genes: 316385.7.1774_56.peg

64. cerivastatin-M1-glucuronide beta-glucuronidase (CVM1GLUC_GLCAASE)
   cerivastatin-M1-glucuronide + H2O -> cerivastatin-M1 + D-glucuronate  (cytosol)
   Genes: 316385.7.1774_56.peg

65. cerivastatin-M23-glucuronide beta-glucuronidase (CVM23GLUC_GLCAASE)
   cerivastatin-M23-glucuronide + H2O -> cerivastatin-M23 + D-glucuronate  (cytosol)
   Genes: 316385.7.1774_56.peg

66. Clonazepam Microbiota nitroreduction, periplasmatic (CZP_NRepp)
   Clonazepam [periplasm] + 3 H+ [cytosol] + 3 NADPH [cytosol] <-> 7-Aminoclonazepam [periplasm] + 2 H2O [cytosol] + 3 NADP+ [cytosol]

67. Deaminated Amiodarone Glucuronide (M14) beta-glucuronidase (DAA_GLC_GLCAASE)
   Deaminated Amiodarone Glucuronide (M14) + H2O -> Deaminated Amiodarone (M5) + D-glucuronate  (cytosol)
   Genes: 316385.7.1774_56.peg

68. Diclofenac Acyl Glucuronide beta-glucuronidase (DCF_GLC_GLCAASE)
   Diclofenac Acyl Glucuronide + H2O -> Diclofenac + D-glucuronate + H+  (cytosol)
   Genes: 316385.7.1774_56.peg

69. Di-N-Desethylamiodarone Glucuronide Conjugate (DDEA_Glc) beta-glucuronidase (DDEA_GLC_GLCAASE)
   Di-N-Desethylamiodarone Glucuronide Conjugate (DDEA_Glc) + H2O -> Di-N-Desethylamiodarone (DDEA) + D-glucuronate  (cytosol)
   Genes: 316385.7.1774_56.peg

70. Desmethylastemozole Glucuronide beta-glucuronidase (DES_ASTZL_GLC_GLCAASE)
   Desmethylastemozole Glucuronide + H2O -> Desmethylastemizole + D-glucuronate  (cytosol)
   Genes: 316385.7.1774_56.peg

71. Digoxin 16-Glucuronide beta-glucuronidase (DIGOXIN_GLC_GLCAASE)
   Digoxin 16-Glucuronide + H2O -> Digoxin + D-glucuronate + H+  (cytosol)
   Genes: 316385.7.1774_56.peg

72. Deleobuvir Glucuronide beta-glucuronidase (DLB_GLC_GLCAASE)
   Deleobuvir Glucuronide + H2O -> Deleobuvir + D-glucuronate + 2 H+  (cytosol)
   Genes: 316385.7.1774_56.peg

73. Donepezil Metabolite M11 beta-glucuronidase (DNPZ_M11_GLCAASE)
   Donepezil Metabolite M11 + H2O -> 6-O-Desmethyldonepezil + D-glucuronate  (cytosol)
   Genes: 316385.7.1774_56.peg

74. Donepezil Metabolite M12 beta-glucuronidase (DNPZ_M12_GLCAASE)
   Donepezil Metabolite M12 + H2O -> 5-O-Desmethyl Donepezil + D-glucuronate  (cytosol)
   Genes: 316385.7.1774_56.peg

75. Donepezil Metabolite M13 beta-glucuronidase (DNPZ_M13_GLCAASE)
   Donepezil Metabolite M13 + H2O -> Donepezil Metabolite M9 + D-glucuronate  (cytosol)
   Genes: 316385.7.1774_56.peg

76. Donepezil Metabolite M14 beta-glucuronidase (DNPZ_M14_GLCAASE)
   Donepezil Metabolite M14 + H2O -> Donepezil Metabolite M9 + D-glucuronate  (cytosol)
   Genes: 316385.7.1774_56.peg

77. Etravarine Dihydroxylated Glucuronide beta-glucuronidase (DOH_ETR_GLC_GLCAASE)
   Etravarine Dihydroxylated Glucuronide + H2O -> Etravarine Dihydroxylated (M4, M5, M6) + D-glucuronate + H+  (cytosol)
   Genes: 316385.7.1774_56.peg

78. Dihydroxyvoriconazole Glucuronide beta-glucuronidase (DOH_VCZ_GLC_GLCAASE)
   Dihydroxyvoriconazole Glucuronide + H2O -> Dihydroxyvoriconazole + D-glucuronate + H+  (cytosol)
   Genes: 316385.7.1774_56.peg

79. Dextrorphan O-Glucuronide beta-glucuronidase (DXO_GLC_GLCAASE)
   Dextrorphan O-Glucuronide + H2O -> Dextrorphan + D-glucuronate + H+  (cytosol)
   Genes: 316385.7.1774_56.peg

80. Efavirenz Glucuronide beta-glucuronidase (EFV_GLC_GLCAASE)
   Efavirenz Glucuronide + H2O -> Efavirenz + D-glucuronate + H+  (cytosol)
   Genes: 316385.7.1774_56.peg

81. Eltrombopag Glucuronide (M2) beta-glucuronidase (ELTR_GLC_GLCAASE)
   Eltrombopag Glucuronide (M2) + H2O -> Eltrombopag + D-glucuronate + H+  (cytosol)
   Genes: 316385.7.1774_56.peg

82. Eltrombopag M4 (Glucuronide Conjugate) beta-glucuronidase (ELTR_M4_GLCAASE)
   Eltrombopag M4 (Glucuronide Conjugate) + H2O -> D-glucuronate + H+ + Sb_Y (Intermediate Of M4)  (cytosol)
   Genes: 316385.7.1774_56.peg

83. Estradiol-17-glucuronide beta-glucuronidase (ESTRADIOLGLC_GLCAASE)
   17beta-estradiol 3-glucosiduronic acid + H2O -> Estradiol c + D-glucuronate + H+  (cytosol)
   Genes: 316385.7.1774_56.peg

84. Estriol-16-glucuronide beta-glucuronidase (ESTRIOLGLC_GLCAASE)
   16-Glucuronide-estriol + H2O -> Estriol c + D-glucuronate + H+  (cytosol)
   Genes: 316385.7.1774_56.peg

85. Estrone-3-glucuronide beta-glucuronidase (ESTRONEGLC_GLCAASE)
   estrone 3-glucosiduronic acid + H2O -> Estrone cytosol + D-glucuronate + H+  (cytosol)
   Genes: 316385.7.1774_56.peg

86. Ezetimibe Glucuronide beta-glucuronidase (EZTMB_GLC_GLCAASE)
   Ezetimibe Glucuronide + H2O -> Ezetimibe + D-glucuronate  (cytosol)
   Genes: 316385.7.1774_56.peg

87. fluvstatin-glucuronide beta-glucuronidase (FVSGLUC_GLCAASE)
   fluvstatin-glucuronide + H2O -> fluvastatin + D-glucuronate  (cytosol)
   Genes: 316385.7.1774_56.peg

88. des-isopropyl-dihydro-fluvastatin-tetranor-glucuronide beta-glucuronidase (FVSTETGLU_GLCAASE)
   des-isopropyl-dihydro-fluvastatin-tetranor-glucuronide + H2O -> des-isopropyl-dihydro-fluvastatin-tetranor + D-glucuronate  (cytosol)
   Genes: 316385.7.1774_56.peg

89. Galantamine Glucuronide beta-glucuronidase (GLTMN_GLC_GLCAASE)
   Galantamine Glucuronide + H2O -> D-glucuronate + Galantamine  (cytosol)
   Genes: 316385.7.1774_56.peg

90. Gemfibrozil 1-O-Beta-Glucuronide beta-glucuronidase (GMFL_GLC_GLCAASE)
   Gemfibrozil 1-O-Beta-Glucuronide + H2O -> D-glucuronate + Gemfibrozil + H+  (cytosol)
   Genes: 316385.7.1774_56.peg

91. M3 Glucuronide beta-glucuronidase (GMFL_MIII_GLC_GLCAASE)
   M3 Glucuronide + H2O -> D-glucuronate + Gemfibrozil M3 (Benzoic Acid Metabolite) + H+  (cytosol)
   Genes: 316385.7.1774_56.peg

92. M2 Glucuronide beta-glucuronidase (GMFL_MII_GLC_GLCAASE)
   M2 Glucuronide + H2O -> D-glucuronate + Gemfibrozil M2 (Benzyl Alcohol Metabolite) + H+  (cytosol)
   Genes: 316385.7.1774_56.peg

93. M1 Glucuronide beta-glucuronidase (GMFL_MI_GLC_GLCAASE)
   M1 Glucuronide + H2O -> D-glucuronate + Gemfibrozil M1 (4-Ring Hydroxylated Metabolite) + H+  (cytosol)
   Genes: 316385.7.1774_56.peg

94. glucuronide-thiomethyl-acetaminophen conjugate beta-glucuronidase (GTACMP_GLCAASE)
   glucuronide-thiomethyl-acetaminophen conjugate + H2O -> D-glucuronate + thiomethyl-conjugate-acetaminophen  (cytosol)
   Genes: 316385.7.1774_56.peg

95. H+/K+ Gastric/Non-Gastric P-ATPase And ABC ATPase, periplasmatic (HKtpp), EC 3.6.3.10, 3.6.3.12
   ATP [cytosol] + H2O [cytosol] + potassium [periplasm] -> ADP [cytosol] + H+ [periplasm] + potassium [cytosol] + phosphate [cytosol]

96. Hesperetin 3 7-Diglucuronide beta-glucuronidase (HST_37_DIGLC_GLCAASE)
   H2O + Hesperetin 3,7-Diglucuronide -> D-glucuronate + Hesperetin 7-O-Glucuronide (Aglycone Of Hesperidin)  (cytosol)
   Genes: 316385.7.1774_56.peg

97. Hesperetin 7-O-Glucuronide (Aglycone Of Hesperidin) beta-glucuronidase (HST_7_GLC_GLCAASE)
   H2O + Hesperetin 7-O-Glucuronide (Aglycone Of Hesperidin) -> D-glucuronate + Hesperetin  (cytosol)
   Genes: 316385.7.1774_56.peg

98. Hesperetin 3 7-Diglucuronide beta-glucuronidase (HST_37_DIGLC_GLCAASE2)
   H2O + Hesperetin 3,7-Diglucuronide -> D-glucuronate + Hesperetin 3-O-Glucuronide (Aglycone Of Hesperidin)  (cytosol)
   Genes: 316385.7.1774_56.peg

99. Hesperetin 3-O-Glucuronide (Aglycone Of Hesperidin) beta-glucuronidase (HST_3_GLC_GLCAASE)
   H2O + Hesperetin 3-O-Glucuronide (Aglycone Of Hesperidin) -> D-glucuronate + Hesperetin  (cytosol)
   Genes: 316385.7.1774_56.peg

100. Hesperetin 3-O-Glucuronide 7-Sulfate beta-glucuronidase (HST_3GLC_7S_GLCAASE)
   H2O + Hesperetin 3-O-Glucuronide 7-Sulfate -> D-glucuronate + H+ + Hesperetin 7-O-Sulfate  (cytosol)
   Genes: 316385.7.1774_56.peg

101. Hesperetin 7-O-Glucuronide 3-Sulfate beta-glucuronidase (HST_7GLC_3S_GLCAASE)
   H2O + Hesperetin 7-O-Glucuronide 3-Sulfate -> D-glucuronate + H+ + Hesperetin 3-O-Sulfate  (cytosol)
   Genes: 316385.7.1774_56.peg

102. ibuprofen acyl glucuronide beta-glucuronidase (IBUPGLUC_GLCAASE)
   H2O + ibuprofen acyl glucuronide -> D-glucuronate + H+ + ibuprofen-S  (cytosol)
   Genes: 316385.7.1774_56.peg

103. Indomethacin Glucuronide beta-glucuronidase (IMN_GLC_GLCAASE)
   H2O + Indomethacin Glucuronide -> D-glucuronate + H+ + Indomethacin  (cytosol)
   Genes: 316385.7.1774_56.peg

104. Indanyl Glucuronide M1 beta-glucuronidase (INV_M1_GLCAASE)
   H2O + Indanyl Glucuronide M1 -> D-glucuronate + H+ + Indinavir  (cytosol)
   Genes: 316385.7.1774_56.peg

105. 5-aminosalicylic acid acetylation (ISNZDAc)
   Acetyl-CoA + Isoniazid <-> N-Acetylisoniazid + CoA  (cytosol)
   Genes: 316385.7.1616_48.peg

106. Isosorbide 5-Mononitrate 2-Beta-D-Glucuronide beta-glucuronidase (ISOSORBIDE_5MN_GLC_GLCAASE)
   H2O + Isosorbide 5-Mononitrate 2-Beta-D-Glucuronide -> D-glucuronate + Isosorbide 5-Mononitrate  (cytosol)
   Genes: 316385.7.1774_56.peg

107. Ketoprofen Glucuronide beta-glucuronidase (KPROFEN_GLC_GLCAASE)
   H2O + Ketoprofen Glucuronide -> D-glucuronate + H+ + Ketoprofen (2-(3-Benzoylphenyl)Propionic Acid)  (cytosol)
   Genes: 316385.7.1774_56.peg

108. Losartan-N1-glucuronide beta-glucuronidase (LSTN1GLUC_GLCAASE)
   H2O + Losartan-N1-glucuronide -> D-glucuronate + H+ + Losartan  (cytosol)
   Genes: 316385.7.1774_56.peg

109. Losartan-M4 (glucuronide derivative) beta-glucuronidase (LSTNM4_GLCAASE)
   H2O + Losartan-M4 (glucuronide derivative) -> D-glucuronate + H+ + Losartan-E3174/ losartan-M6  (cytosol)
   Genes: 316385.7.1774_56.peg

110. Losartan-N2-glucuronide / Losartan-M7 beta-glucuronidase (LSTNM7_GLCAASE)
   H2O + Losartan-N2-glucuronide / Losartan-M7 -> D-glucuronate + H+ + Losartan  (cytosol)
   Genes: 316385.7.1774_56.peg

111. Midazolam-glucuronide beta-glucuronidase (MDZGLC_GLCAASE)
   H2O + Midazolam-Glucuronide -> D-glucuronate + H+ + Midazolam  (cytosol)
   Genes: 316385.7.1774_56.peg

112. Midazolam Glucuronide beta-glucuronidase (MDZ_GLC_GLCAASE)
   H2O + Midazolam Glucuronide -> D-glucuronate + Midazolam  (cytosol)
   Genes: 316385.7.1774_56.peg

113. Misonidazole Glucuronide beta-glucuronidase (MISO_GLC_GLCAASE)
   H2O + Misonidazole Glucuronide -> D-glucuronate + Misonidazole  (cytosol)
   Genes: 316385.7.1774_56.peg

114. Morphine 3-Glucuronide beta-glucuronidase (MRPHN_3GLC_GLCAASE)
   H2O + Morphine 3-Glucuronide -> D-glucuronate + H+ + Morphine  (cytosol)
   Genes: 316385.7.1774_56.peg

115. Morphine 6-Glucuronide beta-glucuronidase (MRPHN_6GLC_GLCAASE)
   H2O + Morphine 6-Glucuronide -> D-glucuronate + H+ + Morphine  (cytosol)
   Genes: 316385.7.1774_56.peg

116. Metronidazole Beta-D-Glucuronide beta-glucuronidase (MTZ_GLC_GLCAASE)
   H2O + Metronidazole Beta-D-Glucuronide -> D-glucuronate + Metronidazole  (cytosol)
   Genes: 316385.7.1774_56.peg

117. Nisoldipine (M5) Glucuronide beta-glucuronidase (NSLDP_M5_GLC_GLCAASE)
   H2O + Nisoldipine (M5) Glucuronide -> D-glucuronate + H+ + Nisoldipine (M5)  (cytosol)
   Genes: 316385.7.1774_56.peg

118. Norverapamil Glucuronide beta-glucuronidase (NVERP_GLC_GLCAASE)
   H2O + H+ + Norverapamil Glucuronide -> D-glucuronate + Norverapamil  (cytosol)
   Genes: 316385.7.1774_56.peg

119. beta-glucuronidase reaction product export Norverapamil, periplasmatic (NVERPtepp)
   Norverapamil [cytosol] -> Norverapamil [periplasm]

120. Nitrazepam Microbiota nitroreduction, periplasmatic (NZP_NRepp)
   3 H+ [periplasm] + 3 NADPH [cytosol] + Nitrazepam, Benzalin, Neozepam [periplasm] <-> 7-Amino Nitrozepam [periplasm] + 2 H2O [periplasm] + 3 NADP+ [cytosol]

121. N-Hydroxylated Phenacetin Glucuronide beta-glucuronidase (N_OH_PHTN_GLC_GLCAASE)
   N-Hydroxylated Phenacetin Glucuronide + H2O -> N-Hydroxylated Phenacetin + D-glucuronate  (cytosol)
   Genes: 316385.7.1774_56.peg

122. O-Desmethylepigalantamine Glucuronide beta-glucuronidase (ODSM_EGLTMN_GLC_GLCAASE)
   H2O + O-Desmethylepigalantamine Glucuronide -> D-glucuronate + O-Desmethylepigalantamine  (cytosol)
   Genes: 316385.7.1774_56.peg

123. O-Desmethylgalantamine Glucuronide beta-glucuronidase (ODSM_GLTMN_GLC_GLCAASE)
   H2O + O-Desmethylgalantamine Glucuronide -> D-glucuronate + O-Desmethylgalantamine  (cytosol)
   Genes: 316385.7.1774_56.peg

124. Etravarine Monohydroxylated Glucuronide (M7) beta-glucuronidase (OH_ETR_GLC_GLCAASE)
   H2O + Etravarine Monohydroxylated Glucuronide (M7) -> D-glucuronate + H+ + Etravarine Monohydroxylated (M1, M2, M3)  (cytosol)
   Genes: 316385.7.1774_56.peg

125. Phenobarbital O-Glucuronide beta-glucuronidase (OH_PBL_GLC_GLCAASE)
   H2O + Phenobarbital O-Glucuronide -> D-glucuronate + P-Hydroxyphenobarbital  (cytosol)
   Genes: 316385.7.1774_56.peg

126. 3-(3-Hydroxyphenyl)Propionate Glucuronide beta-glucuronidase (PHPPA_GLC_GLCAASE)
   H2O + 3-(3-Hydroxyphenyl)Propionate Glucuronide -> D-glucuronate + p-hydroxyphenylpropionic acid  (cytosol)
   Genes: 316385.7.1774_56.peg

127. Phenacetin Glucuronide beta-glucuronidase (PHTN_GLC_GLCAASE)
   H2O + Phenacetin Glucuronide -> N-Hydroxylated Phenacetin + D-glucuronate  (cytosol)
   Genes: 316385.7.1774_56.peg

128. Probenecid Acyl Beta-D-Glucuronide beta-glucuronidase (PROB_GLC_GLCAASE)
   H2O + Probenecid Acyl Beta-D-Glucuronide -> D-glucuronate + H+ + Probenecid  (cytosol)
   Genes: 316385.7.1774_56.peg

129. Prontosil Glucuronide beta-glucuronidase (PRONT_GLC_GLCAASE)
   H2O + Prontosil Glucuronide -> D-glucuronate + Prontosil  (cytosol)
   Genes: 316385.7.1774_56.peg

130. Propranolol Glucuronide beta-glucuronidase (PROPL_GLC_GLCAASE)
   H2O + Propranolol Glucuronide -> D-glucuronate + Propranolol  (cytosol)
   Genes: 316385.7.1774_56.peg

131. Paroxetine Mii Glucuronide beta-glucuronidase (PRX_MII_GLC_GLCAASE)
   H2O + Paroxetine Mii Glucuronide -> D-glucuronate + H+ + Paroxetine Mii  (cytosol)
   Genes: 316385.7.1774_56.peg

132. Paroxetine Mi Glucuronide beta-glucuronidase (PRX_MI_GLC_GLCAASE)
   H2O + Paroxetine Mi Glucuronide -> D-glucuronate + H+ + Paroxetine Mi  (cytosol)
   Genes: 316385.7.1774_56.peg

133. pitavastatin-glucuronide beta-glucuronidase (PTVSTGLUC_GLCAASE)
   2 H2O + pitavastatin-glucuronide -> 2 D-glucuronate + 2 H+ + pitavastatin  (cytosol)
   Genes: 316385.7.1774_56.peg

134. pravastatin glucuronide beta-glucuronidase (PVSGLUC_GLCAASE)
   H2O + pravastatin glucuronide -> D-glucuronate + pravastatin  (cytosol)
   Genes: 316385.7.1774_56.peg

135. Lactam N-Glucuronide Of R406 beta-glucuronidase (R406_GLC_GLCAASE)
   H2O + Lactam N-Glucuronide Of R406 -> D-glucuronate + H+ + R406  (cytosol)
   Genes: 316385.7.1774_56.peg

136. Glucuronide R529 beta-glucuronidase (R529_GLC_GLCAASE)
   H2O + Glucuronide R529 -> D-glucuronate + H+ + R529  (cytosol)
   Genes: 316385.7.1774_56.peg

137. Regorafenib-glucuronide beta-glucuronidase (REGFNB_GLC_GLCAASE)
   H2O + regorafenib-N-ß-glucuronide -> D-glucuronate + H+ + Regorafenib  (cytosol)
   Genes: 316385.7.1774_56.peg

138. Repaglinide Acyl-Beta-D-Glucuronide beta-glucuronidase (REP_GLC_GLCAASE)
   H2O + Repaglinide Acyl-Beta-D-Glucuronide -> D-glucuronate + H+ + Repaglinide  (cytosol)
   Genes: 316385.7.1774_56.peg

139. SKF 104557 Carbamyl Glucuronide beta-glucuronidase (RPN_104557_CB_GLC_GLCAASE)
   H2O + SKF 104557 Carbamyl Glucuronide -> CO2 + D-glucuronate + H+ + SKF 104557 (N-Despropyl Ropinirole)  (cytosol)
   Genes: 316385.7.1774_56.peg

140. SKF 96990 Glucuronide beta-glucuronidase (RPN_96990_GLC_GLCAASE)
   H2O + SKF 96990 Glucuronide -> D-glucuronate + SKF 96990  (cytosol)
   Genes: 316385.7.1774_56.peg

141. SKF 89124 Glucuronide beta-glucuronidase (RPN_OH_GLC_GLCAASE)
   H2O + SKF 89124 Glucuronide -> D-glucuronate + Hydroxy Ropinirole  (cytosol)
   Genes: 316385.7.1774_56.peg

142. rosuvastatin-glucuronide beta-glucuronidase (RSVGLUC_GLCAASE)
   2 H2O + rosuvastatin-glucuronide -> 2 D-glucuronate + 2 H+ + rosuvastatin  (cytosol)
   Genes: 316385.7.1774_56.peg

143. R-6-Hydroxywarfarin Glucuronate beta-glucuronidase (R_6OH_WARF_GLC_GLCAASE)
   R-6-Hydroxywarfarin Glucuronate + H2O -> R-6-Hydroxywarfarin + D-glucuronate + 2 H+  (cytosol)
   Genes: 316385.7.1774_56.peg

144. R-7-Hydroxy Warfarin Glucuronate beta-glucuronidase (R_7OH_WARF_GLC_GLCAASE)
   R-7-Hydroxy Warfarin Glucuronate + H2O -> R-7-Hydroxywarfarin + D-glucuronate + 2 H+  (cytosol)
   Genes: 316385.7.1774_56.peg

145. R-8-Hydroxywarfarin Glucuronate beta-glucuronidase (R_8OH_WARF_GLC_GLCAASE)
   R-8-Hydroxywarfarin Glucuronate + H2O -> R-8-Hydroxywarfarin + D-glucuronate + 2 H+  (cytosol)
   Genes: 316385.7.1774_56.peg

146. SCH 488128 beta-glucuronidase (SCH_488128_GLCAASE)
   H2O + SCH 488128 -> Ezetimibe + D-glucuronate  (cytosol)
   Genes: 316385.7.1774_56.peg

147. SCH 57871 Glucuronide beta-glucuronidase (SCH_57871_GLC_GLCAASE)
   H2O + SCH 57871 Glucuronide -> D-glucuronate + SCH 57871  (cytosol)
   Genes: 316385.7.1774_56.peg

148. Selenate reductase (2-demethylmenaquinone), periplasmatic (SELRdmqpp)
   2-Demethylmenaquinol 8 [cytosol] + selenate [periplasm] -> 2-Demethylmenaquinone 8 [cytosol] + H2O [periplasm] + selenite [periplasm]

149. Selenate reductase (Menaquinol), periplasmatic (SELRmqpp)
   Menaquinol 8 [cytosol] + selenate [periplasm] -> H2O [periplasm] + Menaquinone 8 [cytosol] + selenite [periplasm]

150. Nw 1689 Acyl Glucuronide beta-glucuronidase (SFND_1689_GLC_GLCAASE)
   H2O + Nw 1689 Acyl Glucuronide -> D-glucuronate + H+ + Nw 1689 (N-Dealkylated Safinamide)  (cytosol)
   Genes: 316385.7.1774_56.peg

151. Sulfathiazole Glucuronide beta-glucuronidase (SFTZ_GLC_GLCAASE)
   H2O + Sulfathiazole Glucuronide -> D-glucuronate + Sulfathiazole  (cytosol)
   Genes: 316385.7.1774_56.peg

152. simvastatin-acyl-glucuronide beta-glucuronidase (SIMVGLUC_GLCAASE)
   H2O + simvastatin-acyl-glucuronide -> D-glucuronate + H+ + simvastatin dihydroxy acid form  (cytosol)
   Genes: 316385.7.1774_56.peg

153. 2-Sulfamoylacetylphenol Glucuronide beta-glucuronidase (SMAP_GLC_GLCAASE)
   H2O + 2-Sulfamoylacetylphenol Glucuronide -> D-glucuronate + H+ + 2-Sulfamoylacetylphenol  (cytosol)
   Genes: 316385.7.1774_56.peg

154. SN38 glucuronide beta-glucuronidase (SN38G_GLCAASE)
   H2O + SN38 glucuronide -> D-glucuronate + H+ + SN-38  (cytosol)
   Genes: 316385.7.1774_56.peg

155. Sulfinpyrazone Glucuronide beta-glucuronidase (SPZ_GLC_GLCAASE)
   H2O + Sulfinpyrazone Glucuronide -> D-glucuronate + Sulfinpyrazone  (cytosol)
   Genes: 316385.7.1774_56.peg

156. Sulfinpyrazone Sulfone Glucuronide beta-glucuronidase (SPZ_SFN_GLC_GLCAASE)
   H2O + Sulfinpyrazone Sulfone Glucuronide -> D-glucuronate + Sulfinpyrazone Sulfone  (cytosol)
   Genes: 316385.7.1774_56.peg

157. Sitagliptin M3 (Ether Glucuronide Conjugate Of A Hydroxylated Derivative) beta-glucuronidase (STG_M3_GLCAASE)
   H2O + Sitagliptin M3 (Ether Glucuronide Conjugate Of A Hydroxylated Derivative) -> D-glucuronate + Sitagliptin  (cytosol)
   Genes: 316385.7.1774_56.peg

158. Sitagliptin M4 (N-Carbomyl Glucuronide Conjugate) beta-glucuronidase (STG_M4_GLCAASE)
   H2O + H+ + Sitagliptin M4 (N-Carbomyl Glucuronide Conjugate) -> CO2 + D-glucuronate + Sitagliptin  (cytosol)
   Genes: 316385.7.1774_56.peg

159. S-4-Hydroxywarfarin Glucuronate beta-glucuronidase (S_4OH_WARF_GLC_GLCAASE)
   S-4-Hydroxywarfarin Glucuronate + H2O -> S-4-Hydroxywarfarin + D-glucuronate + 2 H+  (cytosol)
   Genes: 316385.7.1774_56.peg

160. S-6-Hydroxywarfarin Glucuronate beta-glucuronidase (S_6OH_WARF_GLC_GLCAASE)
   S-6-Hydroxywarfarin Glucuronate + H2O -> S-6-Hydroxywarfarin + D-glucuronate + 2 H+  (cytosol)
   Genes: 316385.7.1774_56.peg

161. N-(2-Methyl-3-Chlorophenyl)-Anthranilic Acid beta-glucuronidase (TAT_GLCAASE)
   H2O + N-(2-Methyl-3-Chlorophenyl)-Anthranilic Acid -> D-glucuronate + H+ + Tolfenamic Acid  (cytosol)
   Genes: 316385.7.1774_56.peg

162. Troglitazone Glucuronide beta-glucuronidase (TGZ_GLC_GLCAASE)
   H2O + Troglitazone Glucuronide -> D-glucuronate + Troglitazone  (cytosol)
   Genes: 316385.7.1774_56.peg

163. NAD(P) transhydrogenase, periplasmatic (THD2pp), EC 1.6.1.1
   2 H+ [periplasm] + NADH [cytosol] + NADP+ [cytosol] -> 2 H+ [cytosol] + NAD+ [cytosol] + NADPH [cytosol]

164. N-(2-Hydroxymethyl-3-Chlorophenyl)-Anthranilic Acid beta-glucuronidase (TLF_A_M1_GLCAASE)
   H2O + N-(2-Hydroxymethyl-3-Chlorophenyl)-Anthranilic Acid -> D-glucuronate + H+ + Tolfenamic Acid 2  (cytosol)
   Genes: 316385.7.1774_56.peg

165. N-(2-Hydroxymethyl-3-Chloro-4-Hydroxyphenyl)-Anthranilic Acid beta-glucuronidase (TLF_A_M2_GLCAASE)
   H2O + N-(2-Hydroxymethyl-3-Chloro-4-Hydroxyphenyl)-Anthranilic Acid -> D-glucuronate + H+ + Tolfenamic Acid 2A  (cytosol)
   Genes: 316385.7.1774_56.peg

166. N-(2-Formyl-3-Chlorophenyl) Anthranilic Acid beta-glucuronidase (TLF_A_M3_GLCAASE)
   H2O + N-(2-Formyl-3-Chlorophenyl) Anthranilic Acid -> D-glucuronate + H+ + Tolfenamic Acid 3  (cytosol)
   Genes: 316385.7.1774_56.peg

167. Tolfenamic Acid M4A beta-glucuronidase (TLF_A_M4A_GLCAASE)
   H2O + Tolfenamic Acid M4A -> D-glucuronate + H+ + Tolfenamic Acid 1A  (cytosol)
   Genes: 316385.7.1774_56.peg

168. N-(2-Methyl-3- Chloro-4-Hydroxyphenyl)-Anthranilic Acid beta-glucuronidase (TLF_A_M4_GLCAASE)
   H2O + N-(2-Methyl-3- Chloro-4-Hydroxyphenyl)-Anthranilic Acid -> D-glucuronate + H+ + Tolfenamic Acid 1A  (cytosol)
   Genes: 316385.7.1774_56.peg

169. Tolfenamic Acid M5A beta-glucuronidase (TLF_A_M5A_GLCAASE)
   H2O + Tolfenamic Acid M5A -> D-glucuronate + Tolfenamic Acid 1B  (cytosol)
   Genes: 316385.7.1774_56.peg

170. Tolfenamic Acid M5B beta-glucuronidase (TLF_A_M5B_GLCAASE)
   H2O + Tolfenamic Acid M5B -> D-glucuronate + N-(2-Methyl-3-Chloro-5-Hydroxyphenyl)-Anthranilic Acid  (cytosol)
   Genes: 316385.7.1774_56.peg

171. N-(2-Methyl-3-Chloro-5-Hydroxyphenyl)-Anthranilic Acid beta-glucuronidase (TLF_A_M5_GLCAASE)
   H2O + N-(2-Methyl-3-Chloro-5-Hydroxyphenyl)-Anthranilic Acid -> D-glucuronate + H+ + Tolfenamic Acid 1B  (cytosol)
   Genes: 316385.7.1774_56.peg

172. N-(2-Carboxy-3-Chlorophenyl)-Anthranilic Acid beta-glucuronidase (TLF_A_M6_GLCAASE)
   H2O + N-(2-Carboxy-3-Chlorophenyl)-Anthranilic Acid -> D-glucuronate + H+ + Tolfenamic Acid 4  (cytosol)
   Genes: 316385.7.1774_56.peg

173. N-(2-Methyl-3-Chloro-4-Metoxyphenyl)-Anthranilic Acid beta-glucuronidase (TLF_A_M9_GLCAASE)
   H2O + N-(2-Methyl-3-Chloro-4-Metoxyphenyl)-Anthranilic Acid -> D-glucuronate + H+ + Tolfenamic Acid 1X  (cytosol)
   Genes: 316385.7.1774_56.peg

174. Telmisartan Glucuronide beta-glucuronidase (TLMS_GLC_GLCAASE)
   H2O + Telmisartan Glucuronide -> D-glucuronate + H+ + Telmisartan  (cytosol)
   Genes: 316385.7.1774_56.peg

175. Tolcapone N-Acetyl Amino Glucuronide beta-glucuronidase (TOLCP_AC_GLC_GLCAASE)
   H2O + Tolcapone N-Acetyl Amino Glucuronide -> D-glucuronate + Tolcapone N-Acetyl Amino Metabolite  (cytosol)
   Genes: 316385.7.1774_56.peg

176. Tolcapone Amine Glucuronide beta-glucuronidase (TOLCP_AM_GLC_GLCAASE)
   H2O + Tolcapone Amine Glucuronide -> D-glucuronate + Tolcapone Amine Derivative  (cytosol)
   Genes: 316385.7.1774_56.peg

177. Tolcapone 3-Beta-D-Glucuronide beta-glucuronidase (TOLCP_GLC_GLCAASE)
   H2O + Tolcapone 3-Beta-D-Glucuronide -> D-glucuronate + Tolcapone  (cytosol)
   Genes: 316385.7.1774_56.peg

178. Tempol 1-O-Glucuronide And 4-O-Glucoside beta-glucuronidase (TPNO_1GLC_4G_GLCAASE)
   H2O + Tempol 1-O-Glucuronide And 4-O-Glucoside -> D-glucuronate + H+ + Tempol 4-O-Glucoside  (cytosol)
   Genes: 316385.7.1774_56.peg

179. Tempol 4-O-Glucuronide beta-glucuronidase (TPNO_4GLC_GLCAASE)
   H2O + Tempol 4-O-Glucuronide -> D-glucuronate + H+ + Tempol Hydroxylamine  (cytosol)
   Genes: 316385.7.1774_56.peg

180. thiomethyl-sulphoxide-acetaminophen-glucuronide beta-glucuronidase (TSACMGLUC_GLCAASE)
   H2O + thiomethyl-sulphoxide-acetaminophen-glucuronide -> D-glucuronate + thiomethyl-sulphoxide-conjugate-acetaminophen  (cytosol)
   Genes: 316385.7.1774_56.peg

181. Eltrombopag M3 (Glucuronide Conjugate) beta-glucuronidase (ELTR_M3_GLCAASE)
   2 S-Adenosyl-L-homocysteine + Eltrombopag M3 (Glucuronide Conjugate) + 4 H+ + 2 NADH -> 2 S-Adenosyl-L-methionine + D-glucuronate + 2 NAD+ + Sb-611855 (Intermediate Of M3)  (cytosol)
   Genes: 316385.7.1774_56.peg

182. glucuronide-conjugate of 3-methoxy-acetaminophen beta-glucuronidase (GLC3MEACP_GLCAASE)
   S-Adenosyl-L-methionine + glucuronide-conjugate of 3-methoxy-acetaminophen + H2O -> 3-methoxy-acetaminophen + S-Adenosyl-L-homocysteine + D-glucuronate + H+  (cytosol)
   Genes: 316385.7.1774_56.peg